One subsystem of AGORA2 Enterococcus faecalis UAA907, a genome-scale metabolic model of Enterococcus faecalis UAA907, version 2.01: 22 reactions and 15 genes.

1. 4-amino-4-deoxychorismate synthase, EC 2.6.1.85
   chorismate + L-glutamine -> 4-amino-4-deoxychorismate + L-glutamate  (cytosol)
   MetaNetX MNXR30623

2. 4-aminobenzoate synthase, EC 4.1.3.38
   4-amino-4-deoxychorismate -> 4-Aminobenzoate + H+ + Pyruvate  (cytosol)
   MetaNetX MNXR467

3. dihydropteroate synthase, EC 2.5.1.15
   2-Amino-4-hydroxy-6-hydroxymethyl-7,8-dihydropteridine + 4-Aminobenzoate -> Dihydropteroate + H2O  (cytosol)
   Genes: SCS_RS17225
   MetaNetX MNXR1587

4. dihydrofolate synthase, EC 6.3.2.12
   ATP + Dihydropteroate + L-glutamate -> ADP + 7,8-Dihydrofolate + H+ + phosphate  (cytosol)
   Genes: 1157376.3.2454_11_19.peg
   MetaNetX MNXR32670

5. dihydrofolate reductase, EC 1.5.1.3
   7,8-Dihydrofolate + NADP+ <-> Folate + NADPH  (cytosol)
   Genes: SCS_RS11135
   MetaNetX MNXR2269

6. Dihydrofolate Reductase, EC 1.5.1.3
   7,8-Dihydrofolate + H+ + NADPH <-> NADP+ + 5,6,7,8-Tetrahydrofolate  (cytosol)
   Genes: 1157376.3.1531_12.peg or 1157376.3.304_12.peg
   Rhea 15012; KEGG R00939; MetaNetX MNXR97401

7. TetrahydrofolateL-glutamate gamma-ligase (ADP-forming), EC 6.3.2.17
   ATP + L-glutamate + 5,6,7,8-Tetrahydrofolate -> ADP + H+ + phosphate + Tetrahydrofolyl-[Glu](2)  (cytosol)
   Genes: 1157376.3.2454_11_19.peg
   MetaNetX MNXR82872

8. Formate-Tetrahydrofolate Ligase, EC 6.3.2.17
   ATP + Formate + 5,6,7,8-Tetrahydrofolate -> 10-Formyltetrahydrofolate + ADP + phosphate  (cytosol)
   Genes: SCS_RS11830
   MetaNetX MNXR2319

9. Folylpolyglutamate Synthetase (10Fthf), EC 6.3.2.17
   10-Formyltetrahydrofolate + ATP + 4 L-glutamate -> 10-formyltetrahydrofolate-[Glu](5) + ADP + 3 H2O + H+ + phosphate  (cytosol)
   Genes: SCS_RS15845 and SCS_RS15845
   MetaNetX MNXR81305

10. Methenyltetrahydrofolate Cyclohydrolase, EC 3.5.4.9
   H2O + 5,10-Methenyltetrahydrofolate <-> 10-Formyltetrahydrofolate + H+  (cytosol)
   Genes: SCS_RS11830 or (SCS_RS07545 and SCS_RS07545)
   Rhea 23703; KEGG R01655; MetaNetX MNXR101748

11. dihydropteroate synthase, EC 2.5.1.15
   2-Amino-4-hydroxy-6-hydroxymethyl-7,8-dihydropteridine diphosphate + 4-Aminobenzoate -> Dihydropteroate + Diphosphate  (cytosol)
   Genes: 1157376.3.2733.peg
   MetaNetX MNXR69004

12. alkaline phosphatase (Dihydroneopterin), EC 3.1.3.1
   7,8-dihydroneopterin 3-triphosphate(4-) + 3 H2O -> Dihydroneopterin + 2 H+ + 3 phosphate  (cytosol)
   Genes: SCS_RS15965
   MetaNetX MNXR603

13. dihydroneopterin aldolase, EC 4.1.2.25
   Dihydroneopterin -> 2-Amino-4-hydroxy-6-hydroxymethyl-7,8-dihydropteridine + glycolaldehyde  (cytosol)
   Genes: 1157376.3.2737_7.peg
   MetaNetX MNXR1567

14. 2-amino-4-hydroxy-6-hydroxymethyldihydropteridine diphosphokinase, EC 2.7.6.3
   2-Amino-4-hydroxy-6-hydroxymethyl-7,8-dihydropteridine + ATP -> 2-Amino-4-hydroxy-6-hydroxymethyl-7,8-dihydropteridine diphosphate + AMP + H+  (cytosol)
   Genes: 1157376.3.2736.peg
   MetaNetX MNXR55638

15. Meso-diaminopimelate D-dehydrogenase, EC 1.4.1.16
   meso-2,6-Diaminoheptanedioate + H2O + NADP+ <-> H+ + L-2-Amino-6-oxopimelate + NADPH + Ammonium  (cytosol)
   Genes: 1157376.3.1458.peg
   MetaNetX MNXR93769

16. 5-Formethyltetrahydrofolate Cyclo-Ligase, EC 6.3.3.2
   5-formyltetrahydrofolate(2-) + ATP -> ADP + 5,10-Methenyltetrahydrofolate + phosphate  (cytosol)
   Genes: SCS_RS15415
   Rhea 10491; KEGG R02301; MetaNetX MNXR99668

17. Methylenetetrahydrofolate Dehydrogenase (NADP), EC 1.5.1.5
   5,10-Methylenetetrahydrofolate + NADP+ <-> 5,10-Methenyltetrahydrofolate + NADPH  (cytosol)
   Genes: SCS_RS07545 and SCS_RS07545
   Rhea 22815; KEGG R01220; MetaNetX MNXR101749

18. methylenetetrahydrofolate reductase NADPH2, EC 1.5.1.20
   5-Methyltetrahydrofolate + NADP+ <-> 2 H+ + 5,10-Methylenetetrahydrofolate + NADPH  (cytosol)
   MetaNetX MNXR3645

19. GTP 7, 8-8, 9-Dihydrolase, EC 3.5.4.16
   GTP + H2O -> Formamidopyrimidine nucleoside triphosphate  (cytosol)
   Genes: SCS_RS17235
   MetaNetX MNXR2834

20. Formamidopyrimidine Nucleoside Triphosphate 7, 8-8, 9-Dihydrolase, EC 3.5.4.16
   Formamidopyrimidine nucleoside triphosphate + H2O -> 2,5-Diaminopyrimidine nucleoside triphosphate + Formate + H+  (cytosol)
   Genes: SCS_RS17235
   MetaNetX MNXR85297

21. GTP 7, 8-8, 9-Dihydrolase, EC 3.5.4.16
   2,5-Diaminopyrimidine nucleoside triphosphate -> 2,5-Diamino-6-(5-triphosphoryl-3,4-trihydroxy-2-oxopentyl)- amino-4-oxopyrimidine  (cytosol)
   Genes: SCS_RS17235
   MetaNetX MNXR74388

22. 2-Amino-4-Hydroxy-6- (Erythro-1, 2, 3-Trihydroxypropyl) Dihydropteridine Triphosphate 7, 8-8, 9-Dihydrolase, EC 3.5.4.16
   7,8-dihydroneopterin 3-triphosphate(4-) + H2O -> 2,5-Diamino-6-(5-triphosphoryl-3,4-trihydroxy-2-oxopentyl)- amino-4-oxopyrimidine  (cytosol)
   Genes: SCS_RS17235
   MetaNetX MNXR74304

Subsystem: Folate metabolism